One subsystem of NM10 (wtscott31/megasphaera-mjr8396c-gem), a genome-scale metabolic model of an organism or community that the file does not name: 8 reactions and 4 genes.

reaction | equation | compartment | EC | gene rule | PMID
UDPglucose 4-epimerase | UDP-glucose <-> UDP-galactose | cytosol | 5.1.3.2 | APHY01000009_1_48 or APHY01000065_1_17 | -
UDP-N-acetyl-D-glucosamine 4-epimerase | UDP-N-acetylglucosamine <-> UDP-N-acetyl-D-galactosamine | cytosol | 5.1.3.2 | APHY01000009_1_48 or APHY01000065_1_17 | -
alpha-D-Glucose 1-phosphate 1,6-phosphomutase | Glucose-1-phosphate <-> D-glucose-6-phosphate | cytosol | 5.4.2.2 | APHY01000028_1_5 | -
D-Ribose 1,5-phosphomutase | Ribose 1-phosphate <-> ribose-5-phosphate | cytosol | 5.4.2.2 | APHY01000028_1_5 or APHY01000035_1_13 | -
dTDPglucose 4-epimerase | dTDPglucose <-> dTDP-galactose | cytosol | 5.1.3.2 | APHY01000009_1_48 or APHY01000065_1_17 | -
alpha-D-Hexose 1-phosphate 1,6-phosphomutase | alpha-D-Hexose 1-phosphate <-> alpha-D-Hexose 6-phosphate | cytosol | 5.4.2.2 | APHY01000028_1_5 | -
alpha-D-glucose 1,6-phosphomutase | Glucose-1-phosphate <-> beta-D-Glucose 6-phosphate | cytosol | 5.4.2.2 | APHY01000028_1_5 | -
D-Ribose 1,5-phosphomutase | Ribose 1-phosphate <-> alpha-D-Ribose 5-phosphate | cytosol | 5.4.2.2 | APHY01000028_1_5 or APHY01000035_1_13 | -

Genes: APHY01000009_1_48, APHY01000065_1_17, APHY01000028_1_5, APHY01000035_1_13

Subsystem: D-galactose degradation I (Leloir pathway)